seed.pwy322 in an organism or community that the file does not name
Subsystem of Bacillota_E_sp_3 (MetabioinfomicsLab/Sanguineti_2025_code), a genome-scale metabolic model of an organism or community that the file does not name. It holds 6 reactions and 2 genes.

- H2O + O2 + Glycine → NH3 + H2O2 + Glyoxalate in the cytosol. glycine:oxygen oxidoreductase (deaminating) (EC 1.4.3.19), encoded by mca_mca_bin_173119_contig_19746_1943_795.
- ATP + H+ + 4-Amino-5-phosphomethyl-2-methylpyrimidine ⇌ ADP + 4-Amino-2-methyl-5-diphosphomethylpyrimidine in the cytosol. ATP:4-amino-2-methyl-5-phosphomethylpyrimidine phosphotransferase (EC 2.7.4.7), encoded by mca_mca_bin_173119_contig_168758_1737_1060.
- H2O + O2 + D-Alanine → NH3 + Pyruvate + H2O2 in the cytosol. D-alanine:oxygen oxidoreductase (deaminating) (EC 1.4.3.19), encoded by mca_mca_bin_173119_contig_19746_1943_795.
- H2O + O2 + Sarcosine → H2O2 + Glyoxalate + Methanamine in the cytosol. sarcosine:oxygen oxidoreductase (deaminating) (EC 1.4.3.19), encoded by mca_mca_bin_173119_contig_19746_1943_795.
- H2O + O2 + N-Ethylglycine → H2O2 + Glyoxalate + Ethylamine in the cytosol. N-ethylglycine:oxygen oxidoreductase (deaminating) (EC 1.4.3.19), encoded by mca_mca_bin_173119_contig_19746_1943_795.
- O2 + Glycine → H+ + H2O2 + Iminoglycine in the cytosol. glycine oxidase (EC 1.4.3.19), encoded by mca_mca_bin_173119_contig_19746_1943_795.

Genes: mca_mca_bin_173119_contig_19746_1943_795, mca_mca_bin_173119_contig_168758_1737_1060